Pathway: Biosynthesis of cofactors - Brachyspira hyodysenteriae ATCC 27164
KEGG pathway bhd01240
Organism: Brachyspira hyodysenteriae ATCC 27164 (Prokaryotes > Bacteria > Spirochaetota > Brachyspira)
Genes are placed on KEGG's reference pathway by orthology. The organism may not use every step.
Class: Pathway map

[Coenzyme A biosynthesis, pantothenate => CoA (module M00120, complete in this genome)]
Step 1: Pantothenate => D-4'-Phosphopantothenate. ATP + Pantothenate <=> ADP + D-4'-Phosphopantothenate (R03018, EC 2.7.1.33). Catalysed by type III pantothenate kinase: BHYOB78_09010.
Step 2: D-4'-Phosphopantothenate => (R)-4'-Phosphopantothenoyl-L-cysteine. CTP + D-4'-Phosphopantothenate + L-Cysteine <=> CMP + Diphosphate + (R)-4'-Phosphopantothenoyl-L-cysteine (R04231, EC 6.3.2.5). Catalysed by phosphopantothenoylcysteine decarboxylase / phosphopantothenate---cysteine ligase: BHYOB78_08915.
Step 3: (R)-4'-Phosphopantothenoyl-L-cysteine => Pantetheine 4'-phosphate. (R)-4'-Phosphopantothenoyl-L-cysteine <=> Pantetheine 4'-phosphate + CO2 (R03269, EC 4.1.1.36). Catalysed by phosphopantothenoylcysteine decarboxylase / phosphopantothenate---cysteine ligase: BHYOB78_08915.
Step 4: Pantetheine 4'-phosphate => Dephospho-CoA. ATP + Pantetheine 4'-phosphate <=> Diphosphate + Dephospho-CoA (R03035, EC 2.7.7.3). Catalysed by pantetheine-phosphate adenylyltransferase: BHYOB78_10020.
Step 5: Dephospho-CoA => CoA. ATP + Dephospho-CoA <=> ADP + CoA (R00130, EC 2.7.1.24). Catalysed by dephospho-CoA kinase: BHYOB78_11185.

[C1-unit interconversion, prokaryotes (module M00140, complete in this genome)]
Step 1: Tetrahydrofolate => 5,10-Methylenetetrahydrofolate. 5,10-Methylenetetrahydrofolate + Glycine + H2O <=> Tetrahydrofolate + L-Serine (R00945, EC 2.1.2.1). Catalysed by glycine hydroxymethyltransferase: glyA (BHYOB78_04320).
Step 2: 5,10-Methylenetetrahydrofolate <=> 5,10-Methenyltetrahydrofolate. 5,10-Methylenetetrahydrofolate + NADP+ <=> 5,10-Methenyltetrahydrofolate + NADPH (R01220, EC 1.5.1.5). Catalysed by methylenetetrahydrofolate dehydrogenase (NADP+) / methenyltetrahydrofolate cyclohydrolase: BHYOB78_07240.
Step 3: 5,10-Methenyltetrahydrofolate <=> 10-Formyltetrahydrofolate. 5,10-Methenyltetrahydrofolate + H2O <=> 10-Formyltetrahydrofolate + H+ (R01655, EC 3.5.4.9). Catalysed by methylenetetrahydrofolate dehydrogenase (NADP+) / methenyltetrahydrofolate cyclohydrolase: BHYOB78_07240.
Step 4: 10-Formyltetrahydrofolate => Tetrahydrofolate. Tetrahydrofolate + Formate + ATP <=> ADP + Orthophosphate + 10-Formyltetrahydrofolate (R00943, EC 6.3.4.3). Catalysed by formate--tetrahydrofolate ligase: BHYOB78_04285.

[Riboflavin biosynthesis, plants and bacteria, GTP => riboflavin/FMN/FAD (module M00125, partly present)]
Step 1: GTP => 2,5-Diamino-6-(5-phospho-D-ribosylamino)pyrimidin-4(3H)-one. GTP + 4 H2O <=> Formate + 2,5-Diamino-6-(5-phospho-D-ribosylamino)pyrimidin-4(3H)-one + 2 Orthophosphate (R00425, EC 3.5.4.25). Catalysed by 3,4-dihydroxy 2-butanone 4-phosphate synthase / GTP cyclohydrolase II: BHYOB78_06000.
Step 2: 2,5-Diamino-6-(5-phospho-D-ribosylamino)pyrimidin-4(3H)-one => 5-Amino-6-(5'-phosphoribosylamino)uracil. 2,5-Diamino-6-(5-phospho-D-ribosylamino)pyrimidin-4(3H)-one + H2O <=> 5-Amino-6-(5'-phosphoribosylamino)uracil + Ammonia (R03459, EC 3.5.4.26). Catalysed by diaminohydroxyphosphoribosylaminopyrimidine deaminase / 5-amino-6-(5-phosphoribosylamino)uracil reductase: BHYOB78_06010.
Step 3: 5-Amino-6-(5'-phosphoribosylamino)uracil => 5-Amino-6-(5'-phospho-D-ribitylamino)uracil. 5-Amino-6-(5'-phospho-D-ribitylamino)uracil + NADP+ <=> 5-Amino-6-(5'-phosphoribosylamino)uracil + NADPH + H+ (R03458, EC 1.1.1.193). Catalysed by diaminohydroxyphosphoribosylaminopyrimidine deaminase / 5-amino-6-(5-phosphoribosylamino)uracil reductase: BHYOB78_06010.
Step 4: 5-Amino-6-(5'-phospho-D-ribitylamino)uracil => 5-Amino-6-(1-D-ribitylamino)uracil. Reaction R07280. No gene is listed for this step.
Step 5: New starting compound: D-Ribulose 5-phosphate => L-3,4-Dihydroxybutan-2-one 4-phosphate. D-Ribulose 5-phosphate <=> L-3,4-Dihydroxybutan-2-one 4-phosphate + Formate (R07281, EC 4.1.99.12). Catalysed by 3,4-dihydroxy 2-butanone 4-phosphate synthase / GTP cyclohydrolase II: BHYOB78_06000.
Step 6: 5-Amino-6-(1-D-ribitylamino)uracil + L-3,4-Dihydroxybutan-2-one 4-phosphate => 6,7-Dimethyl-8-(D-ribityl)lumazine. 5-Amino-6-(1-D-ribitylamino)uracil + L-3,4-Dihydroxybutan-2-one 4-phosphate <=> 6,7-Dimethyl-8-(D-ribityl)lumazine + 2 H2O + Orthophosphate (R04457, EC 2.5.1.78). Catalysed by 6,7-dimethyl-8-ribityllumazine synthase: BHYOB78_05990.
Step 7: 6,7-Dimethyl-8-(D-ribityl)lumazine => Riboflavin. 2 6,7-Dimethyl-8-(D-ribityl)lumazine <=> Riboflavin + 5-Amino-6-(1-D-ribitylamino)uracil (R00066, EC 2.5.1.9). Catalysed by riboflavin synthase: BHYOB78_06005.
Step 8: Riboflavin => FMN. ATP + Riboflavin <=> ADP + FMN (R00549, EC 2.7.1.26). Catalysed by riboflavin kinase / FMN adenylyltransferase: BHYOB78_10585.
Step 9: FMN => FAD. ATP + FMN <=> Diphosphate + FAD (R00161, EC 2.7.7.2). Catalysed by riboflavin kinase / FMN adenylyltransferase: BHYOB78_10585.

[Pimeloyl-ACP biosynthesis, BioC-BioH pathway, malonyl-ACP => pimeloyl-ACP (module M00572, partly present)]
Step 1: Malonyl-[acyl-carrier protein] => Malonyl-[acp] methyl ester. Reaction R09543. No gene is listed for this step.
Step 2: Malonyl-[acp] methyl ester => 3-Ketoglutaryl-[acp] methyl ester. Malonyl-[acp] methyl ester + Malonyl-[acyl-carrier protein] <=> 3-Ketoglutaryl-[acp] methyl ester + CO2 + Acyl-carrier protein (R10115, EC 2.3.1.179, 2.3.1.41). Catalysed by 3-oxoacyl-[acyl-carrier-protein] synthase I: BHYOB78_01520; 3-oxoacyl-[acyl-carrier-protein] synthase II: BHYOB78_03075.
Step 3: 3-Ketoglutaryl-[acp] methyl ester => 3-Hydroxyglutaryl-[acp] methyl ester. 3-Ketoglutaryl-[acp] methyl ester + NADPH + H+ <=> 3-Hydroxyglutaryl-[acp] methyl ester + NADP+ (R10116, EC 1.1.1.100). Catalysed by 3-oxoacyl-[acyl-carrier protein] reductase: BHYOB78_01510, BHYOB78_03065, BHYOB78_11455.
Step 4: 3-Hydroxyglutaryl-[acp] methyl ester => Enoylglutaryl-[acp] methyl ester. 3-Hydroxyglutaryl-[acp] methyl ester <=> Enoylglutaryl-[acp] methyl ester + H2O (R10117, EC 4.2.1.59). Catalysed by 3-hydroxyacyl-[acyl-carrier-protein] dehydratase: BHYOB78_05375.
Step 5: Enoylglutaryl-[acp] methyl ester => Glutaryl-[acp] methyl ester. Reaction R10118. No gene is listed for this step.
Step 6: Glutaryl-[acp] methyl ester => 3-Ketopimeloyl-[acp] methyl ester. Glutaryl-[acp] methyl ester + Malonyl-[acyl-carrier protein] <=> 3-Ketopimeloyl-[acp] methyl ester + CO2 + Acyl-carrier protein (R10119, EC 2.3.1.179, 2.3.1.41). Catalysed by 3-oxoacyl-[acyl-carrier-protein] synthase I: BHYOB78_01520; 3-oxoacyl-[acyl-carrier-protein] synthase II: BHYOB78_03075.
Step 7: 3-Ketopimeloyl-[acp] methyl ester => 3-Hydroxypimeloyl-[acp] methyl ester. 3-Ketopimeloyl-[acp] methyl ester + NADPH + H+ <=> 3-Hydroxypimeloyl-[acp] methyl ester + NADP+ (R10120, EC 1.1.1.100). Catalysed by 3-oxoacyl-[acyl-carrier protein] reductase: BHYOB78_01510, BHYOB78_03065, BHYOB78_11455.
Step 8: 3-Hydroxypimeloyl-[acp] methyl ester => Enoylpimeloyl-[acp] methyl ester. 3-Hydroxypimeloyl-[acp] methyl ester <=> Enoylpimeloyl-[acp] methyl ester + H2O (R10121, EC 4.2.1.59). Catalysed by 3-hydroxyacyl-[acyl-carrier-protein] dehydratase: BHYOB78_05375.
Step 9: Enoylpimeloyl-[acp] methyl ester => Pimeloyl-[acyl-carrier protein] methyl ester. Reaction R10122. No gene is listed for this step.
Step 10: Pimeloyl-[acyl-carrier protein] methyl ester => Pimeloyl-[acyl-carrier protein]. Reaction R09725. No gene is listed for this step.

[Molybdenum cofactor biosynthesis, GTP => molybdenum cofactor (module M00880, partly present)]
Step 1: GTP => (8S)-3',8-Cyclo-7,8-dihydroguanosine 5'-triphosphate. GTP + S-Adenosyl-L-methionine + Reduced acceptor <=> (8S)-3',8-Cyclo-7,8-dihydroguanosine 5'-triphosphate + 5'-Deoxyadenosine + L-Methionine + Acceptor (R09394, EC 4.1.99.22). Catalysed by GTP 3',8-cyclase: BHYOB78_00385.
Step 2: (8S)-3',8-Cyclo-7,8-dihydroguanosine 5'-triphosphate => Precursor Z. (8S)-3',8-Cyclo-7,8-dihydroguanosine 5'-triphosphate + H2O <=> Precursor Z + Diphosphate (R11372, EC 4.6.1.17). Catalysed by cyclic pyranopterin monophosphate synthase: BHYOB78_00390.
Step 3: Precursor Z => Molybdopterin. Reaction R09395. No gene is listed for this step.
Step 4: Molybdopterin => Adenylated molybdopterin. ATP + Molybdopterin <=> Diphosphate + Adenylated molybdopterin (R09726, EC 2.7.7.75). Catalysed by molybdopterin adenylyltransferase: BHYOB78_00365.
Step 5: Adenylated molybdopterin => Molybdoenzyme molybdenum cofactor. Adenylated molybdopterin + Molybdate <=> Molybdoenzyme molybdenum cofactor + AMP + H2O (R09735, EC 2.10.1.1). Catalysed by molybdopterin molybdotransferase: BHYOB78_00380.

[Adenine ribonucleotide biosynthesis, IMP => ADP,ATP (module M00049, partly present)]
Step 1: IMP => N6-(1,2-Dicarboxyethyl)-AMP. GTP + IMP + L-Aspartate <=> GDP + Orthophosphate + N6-(1,2-Dicarboxyethyl)-AMP (R01135, EC 6.3.4.4). Catalysed by adenylosuccinate synthase: BHYOB78_07015.
Step 2: N6-(1,2-Dicarboxyethyl)-AMP => AMP. N6-(1,2-Dicarboxyethyl)-AMP <=> Fumarate + AMP (R01083, EC 4.3.2.2). Catalysed by adenylosuccinate lyase: BHYOB78_00610.
Step 3: AMP => ADP. ATP + AMP <=> 2 ADP (R00127, EC 2.7.4.3). Catalysed by adenylate kinase: BHYOB78_11260.
Step 4: ADP => ATP. Reaction R00331. No gene is listed for this step.

[Pyrimidine ribonucleotide biosynthesis, UMP => UDP/UTP,CDP/CTP (module M00052, partly present)]
Step 1: UMP <=> UDP. ATP + UMP <=> ADP + UDP (R00158, EC 2.7.4.22). Catalysed by uridylate kinase: BHYOB78_02050.
Step 2: UDP <=> UTP. Reaction R00156. No gene is listed for this step.
Step 3: UTP => CTP. ATP + UTP + Ammonia <=> ADP + Orthophosphate + CTP (R00571, EC 6.3.4.2). Catalysed by CTP synthase: BHYOB78_11510. Alternatively: ATP + UTP + L-Glutamine + H2O <=> ADP + Orthophosphate + CTP + L-Glutamate (R00573, EC 6.3.4.2). Catalysed by CTP synthase: BHYOB78_11510.
Step 4: CTP <=> CDP. Reaction R00570. No gene is listed for this step.

[Biotin biosynthesis, pimeloyl-ACP/CoA => biotin (module M00123, partly present)]
Step 1: Pimeloyl-[acyl-carrier protein] => 8-Amino-7-oxononanoate. Reaction R10124. No gene is listed for this step.
Step 2: New starting compound: Pimeloyl-CoA => 8-Amino-7-oxononanoate. Reaction R03210. No gene is listed for this step.
Step 3: 8-Amino-7-oxononanoate => 7,8-Diaminononanoate. S-Adenosyl-L-methionine + 8-Amino-7-oxononanoate <=> S-Adenosyl-4-methylthio-2-oxobutanoate + 7,8-Diaminononanoate (R03231, EC 2.6.1.62). Catalysed by adenosylmethionine---8-amino-7-oxononanoate aminotransferase: BHYOB78_05845.
Step 4: 7,8-Diaminononanoate => Dethiobiotin. ATP + 7,8-Diaminononanoate + CO2 <=> ADP + Orthophosphate + Dethiobiotin (R03182, EC 6.3.3.3). Catalysed by dethiobiotin synthetase: BHYOB78_05840, BHYOB78_10350.
Step 5: Dethiobiotin => Biotin. Dethiobiotin + Sulfur donor + 2 S-Adenosyl-L-methionine + 2 e- + 2 H+ <=> Biotin + 2 L-Methionine + 2 5'-Deoxyadenosine (R01078, EC 2.8.1.6). Catalysed by biotin synthase: BHYOB78_02705, BHYOB78_05835.

[Thiamine biosynthesis, archaea, AIR (+ NAD+) => TMP/TPP (module M00896, partly present)]
Step 1: Glycine + NAD+ => ADP-5-ethyl-4-methylthiazole-2-carboxylate. Reaction R12026. No gene is listed for this step.
Step 2: ADP-5-ethyl-4-methylthiazole-2-carboxylate => 2-(2-Carboxy-4-methylthiazol-5-yl)ethyl phosphate. Reaction R10711. No gene is listed for this step.
Step 3: New starting compound: Aminoimidazole ribotide => 4-Amino-2-methyl-5-(phosphooxymethyl)pyrimidine. Reaction R03472. No gene is listed for this step.
Step 4: 4-Amino-2-methyl-5-(phosphooxymethyl)pyrimidine => 4-Amino-5-hydroxymethyl-2-methylpyrimidine diphosphate. ATP + 4-Amino-2-methyl-5-(phosphooxymethyl)pyrimidine <=> ADP + 4-Amino-5-hydroxymethyl-2-methylpyrimidine diphosphate (R04509, EC 2.7.4.7). Catalysed by hydroxymethylpyrimidine/phosphomethylpyrimidine kinase: BHYOB78_09710.
Step 5: 4-Amino-5-hydroxymethyl-2-methylpyrimidine diphosphate + 2-(2-Carboxy-4-methylthiazol-5-yl)ethyl phosphate => Thiamin monophosphate. 4-Amino-5-hydroxymethyl-2-methylpyrimidine diphosphate + 2-(2-Carboxy-4-methylthiazol-5-yl)ethyl phosphate <=> Thiamin monophosphate + Diphosphate + CO2 (R10712, EC 2.5.1.3). Catalysed by thiamine-phosphate pyrophosphorylase: BHYOB78_08520.
Step 6: Thiamin monophosphate => Thiamin diphosphate. ATP + Thiamin monophosphate <=> ADP + Thiamin diphosphate (R00617, EC 2.7.4.16). Catalysed by thiamine-monophosphate kinase: BHYOB78_07700.

[Further reactions]
  L-Glutamate => L-Glutamyl-tRNA(Glu). tRNA(Glu) + L-Glutamate + ATP <=> L-Glutamyl-tRNA(Glu) + Diphosphate + AMP (R05578, EC 6.1.1.24). Catalysed by nondiscriminating glutamyl-tRNA synthetase: BHYOB78_12855.
  Protoporphyrin => Heme. Protoporphyrin + Fe2+ <=> Heme + 2 H+ (R00310, EC 4.98.1.1). Catalysed by protoporphyrin/coproporphyrin ferrochelatase: BHYOB78_11400.
  L-Tyrosine => Iminoglycine. L-Tyrosine + S-Adenosyl-L-methionine + Reduced acceptor <=> Iminoglycine + 4-Cresol + 5'-Deoxyadenosine + L-Methionine + Acceptor (R10246, EC 4.1.99.19). Catalysed by 2-iminoacetate synthase: BHYOB78_02715.
  Adenosyl cobyrinate hexaamide => Adenosyl cobinamide. ATP + Adenosyl cobyrinate hexaamide + (R)-1-Aminopropan-2-ol <=> ADP + Orthophosphate + Adenosyl cobinamide (R07302, EC 6.3.1.10). Catalysed by adenosylcobinamide-phosphate synthase: BHYOB78_09285.
  Adenosyl cobyrinate hexaamide => Adenosyl cobinamide phosphate. Adenosyl cobyrinate hexaamide + D-1-Aminopropan-2-ol O-phosphate + ATP <=> Adenosyl cobinamide phosphate + ADP + Orthophosphate (R06529, EC 6.3.1.10). Catalysed by adenosylcobinamide-phosphate synthase: BHYOB78_09285.
  N1-(5-Phospho-alpha-D-ribosyl)-5,6-dimethylbenzimidazole => alpha-Ribazole. N1-(5-Phospho-alpha-D-ribosyl)-5,6-dimethylbenzimidazole + H2O <=> alpha-Ribazole + Orthophosphate (R04594, EC 3.1.3.73). Catalysed by alpha-ribazole phosphatase: BHYOB78_09290.
  Coproporphyrin III => Fe-coproporphyrin III. Fe-coproporphyrin III + 2 H+ <=> Coproporphyrin III + Fe2+ (R11329, EC 4.99.1.9). Catalysed by protoporphyrin/coproporphyrin ferrochelatase: BHYOB78_11400.
  Nicotinate D-ribonucleotide => Deamino-NAD+. ATP + Nicotinate D-ribonucleotide <=> Diphosphate + Deamino-NAD+ (R03005, EC 2.7.7.18). Catalysed by nicotinate-nucleotide adenylyltransferase: BHYOB78_13190.
  Deamino-NAD+ => NAD+. ATP + Deamino-NAD+ + L-Glutamine + H2O <=> AMP + Diphosphate + NAD+ + L-Glutamate (R00257, EC 6.3.5.1). Catalysed by NAD+ synthase (glutamine-hydrolysing): BHYOB78_00730.
  D-Fructose 6-phosphate => D-Mannose 6-phosphate. D-Mannose 6-phosphate <=> D-Fructose 6-phosphate (R00772, EC 5.3.1.8). Catalysed by mannose-6-phosphate isomerase: BHYOB78_01985.
  Dihydropteroate => Dihydrofolate. ATP + Dihydropteroate + L-Glutamate <=> ADP + Orthophosphate + Dihydrofolate (R02237, EC 6.3.2.12, 6.3.2.17). Catalysed by dihydrofolate synthase / folylpolyglutamate synthase: BHYOB78_02205.
  Dihydrofolate <=> Tetrahydrofolate. Tetrahydrofolate + NAD+ <=> Dihydrofolate + NADH + H+ (R00936, EC 1.5.1.3). Catalysed by dihydrofolate reductase: BHYOB78_02115.
  Dihydrofolate <=> Tetrahydrofolate. Tetrahydrofolate + NADP+ <=> Dihydrofolate + NADPH + H+ (R00939, EC 1.5.1.3). Catalysed by dihydrofolate reductase: BHYOB78_02115.
  UDP-glucose => UDP-glucuronate. UDP-glucose + H2O + 2 NAD+ <=> UDP-glucuronate + 2 NADH + 2 H+ (R00286, EC 1.1.1.22). Catalysed by UDPglucose 6-dehydrogenase: BHYOB78_03550.
  beta-D-Glucuronoside => D-Glucuronate. H2O + beta-D-Glucuronoside <=> D-Glucuronate + Alcohol (R01478, EC 3.2.1.31). Catalysed by beta-glucuronidase: BHYOB78_04950.
  Thiamin monophosphate => Thiamine. Thiamin monophosphate + H2O <=> Thiamine + Orthophosphate (R02135, EC 3.1.3.1). Catalysed by alkaline phosphatase: BHYOB78_09715.
  L-Glutamine => Carbamoyl phosphate. 2 ATP + L-Glutamine + HCO3- + H2O <=> 2 ADP + Orthophosphate + L-Glutamate + Carbamoyl phosphate (R00575, EC 6.3.5.5). Catalysed by carbamoyl-phosphate synthase large subunit: BHYOB78_04200; carbamoyl-phosphate synthase small subunit: BHYOB78_04195.
  Carbamoyl phosphate => N-Carbamoyl-L-aspartate. Carbamoyl phosphate + L-Aspartate <=> Orthophosphate + N-Carbamoyl-L-aspartate (R01397, EC 2.1.3.2). Catalysed by aspartate carbamoyltransferase catalytic subunit: BHYOB78_02760.
  N-Carbamoyl-L-aspartate => (S)-Dihydroorotate. (S)-Dihydroorotate + H2O <=> N-Carbamoyl-L-aspartate (R01993, EC 3.5.2.3). Catalysed by dihydroorotase: BHYOB78_02765.
  (S)-Dihydroorotate => Orotate. (S)-Dihydroorotate + NAD+ <=> Orotate + H+ + NADH (R01869, EC 1.3.1.14). Catalysed by dihydroorotate dehydrogenase electron transfer subunit: BHYOB78_03245; dihydroorotate dehydrogenase (NAD+) catalytic subunit: BHYOB78_03250.
  Orotidine 5'-phosphate => UMP. Orotidine 5'-phosphate <=> UMP + CO2 (R00965, EC 4.1.1.23). Catalysed by orotidine-5'-phosphate decarboxylase: BHYOB78_03255.
  L-Aspartate => beta-Alanine. L-Aspartate <=> beta-Alanine + CO2 (R00489, EC 4.1.1.11). Catalysed by aspartate 1-decarboxylase: BHYOB78_10910.
  (R)-Pantoate + beta-Alanine => Pantothenate. ATP + (R)-Pantoate + beta-Alanine <=> AMP + Diphosphate + Pantothenate (R02473, EC 6.3.2.1). Catalysed by pantoate--beta-alanine ligase: BHYOB78_05245.
  3-Aminopropanal => beta-Alanine. 3-Aminopropanal + NAD+ + H2O <=> beta-Alanine + NADH + H+ (R00904, EC 1.2.1.3). Catalysed by aldehyde dehydrogenase (NAD+): BHYOB78_00175.
  8-Amino-7-(carboxyamino)nonanoate => Dethiobiotin. 8-Amino-7-(carboxyamino)nonanoate + ATP <=> Dethiobiotin + ADP + Orthophosphate (R12934, EC 6.3.3.3). Catalysed by dethiobiotin synthetase: BHYOB78_05840, BHYOB78_10350.
  7,8-Dihydroneopterin 3'-triphosphate => 7,8-Dihydroneopterin. 7,8-Dihydroneopterin 3'-triphosphate + 3 H2O <=> 7,8-Dihydroneopterin + 3 Orthophosphate (R04620, EC 3.1.3.1). Catalysed by alkaline phosphatase: BHYOB78_09715.
  4-Methyl-5-(2-phosphooxyethyl)thiazole + 4-Amino-5-hydroxymethyl-2-methylpyrimidine diphosphate => Thiamin monophosphate. 4-Amino-5-hydroxymethyl-2-methylpyrimidine diphosphate + 4-Methyl-5-(2-phosphooxyethyl)thiazole <=> Diphosphate + Thiamin monophosphate (R03223, EC 2.5.1.3). Catalysed by thiamine-phosphate pyrophosphorylase: BHYOB78_08520.
  NAD+ => NADP+. ATP + NAD+ <=> ADP + NADP+ (R00104, EC 2.7.1.23). Catalysed by NAD+ kinase: BHYOB78_12035.
  Dihydrofolate <=> Folate. Dihydrofolate + NAD+ <=> Folate + NADH + H+ (R02235, EC 1.5.1.3). Catalysed by dihydrofolate reductase: BHYOB78_02115.
  Folate => Tetrahydrofolate. Tetrahydrofolate + 2 NAD+ <=> Folate + 2 NADH + 2 H+ (R00937, EC 1.5.1.3). Catalysed by dihydrofolate reductase: BHYOB78_02115.
  Tetrahydrofolate <=> THF-L-glutamate. ATP + Tetrahydrofolate + L-Glutamate <=> ADP + Orthophosphate + THF-L-glutamate (R00942, EC 6.3.2.17). Catalysed by dihydrofolate synthase / folylpolyglutamate synthase: BHYOB78_02205.
  Folate => Tetrahydrofolate. Tetrahydrofolate + 2 NADP+ <=> Folate + 2 NADPH + 2 H+ (R00940, EC 1.5.1.3). Catalysed by dihydrofolate reductase: BHYOB78_02115.
  Dihydrofolate <=> Folate. Dihydrofolate + NADP+ <=> Folate + NADPH + H+ (R02236, EC 1.5.1.3). Catalysed by dihydrofolate reductase: BHYOB78_02115.
  UDP-glucuronate <=> UDP-D-galacturonate (R01385, EC 5.1.3.6). Catalysed by UDP-glucuronate 4-epimerase: BHYOB78_13390.
  Thiamine => 5-(2-Hydroxyethyl)-4-methylthiazole + 4-Amino-5-hydroxymethyl-2-methylpyrimidine. Thiamine + H2O <=> 4-Amino-5-hydroxymethyl-2-methylpyrimidine + 5-(2-Hydroxyethyl)-4-methylthiazole + H+ (R02133, EC 3.5.99.2). Catalysed by thiaminase (transcriptional activator TenA): BHYOB78_03700.
  4-Amino-5-hydroxymethyl-2-methylpyrimidine => 4-Amino-2-methyl-5-(phosphooxymethyl)pyrimidine. ATP + 4-Amino-5-hydroxymethyl-2-methylpyrimidine <=> ADP + 4-Amino-2-methyl-5-(phosphooxymethyl)pyrimidine (R03471, EC 2.7.1.49). Catalysed by hydroxymethylpyrimidine/phosphomethylpyrimidine kinase: BHYOB78_09710.
  5-(2-Hydroxyethyl)-4-methylthiazole => 4-Methyl-5-(2-phosphooxyethyl)thiazole. ATP + 5-(2-Hydroxyethyl)-4-methylthiazole <=> ADP + 4-Methyl-5-(2-phosphooxyethyl)thiazole (R04448, EC 2.7.1.50). Catalysed by hydroxyethylthiazole kinase: BHYOB78_02335.
  Pyridoxal <=> Pyridoxal phosphate. ATP + Pyridoxal <=> ADP + Pyridoxal phosphate (R00174, EC 2.7.1.35). Catalysed by pyridoxine kinase: BHYOB78_01840.
  L-Methionine => S-Adenosyl-L-methionine. Orthophosphate + Diphosphate + S-Adenosyl-L-methionine <=> ATP + L-Methionine + H2O (R00177, EC 2.5.1.6). Catalysed by S-adenosylmethionine synthetase: BHYOB78_04140.
  Nicotinamide => Nicotinate. Nicotinamide + H2O <=> Nicotinate + Ammonia (R01268, EC 3.5.1.19). Catalysed by nicotinamidase/pyrazinamidase: BHYOB78_01925.
  Nicotinate => Nicotinate D-ribonucleotide. Nicotinate D-ribonucleotide + Diphosphate + ADP + Orthophosphate <=> Nicotinate + 5-Phospho-alpha-D-ribose 1-diphosphate + ATP + H2O + H+ (R01724, EC 6.3.4.21). Catalysed by nicotinate phosphoribosyltransferase: BHYOB78_08965.
  Cob(I)alamin => Cobamide coenzyme. ATP + Cob(I)alamin <=> Triphosphate + Cobamide coenzyme (R01492, EC 2.5.1.154). Catalysed by ethanolamine utilization cobalamin adenosyltransferase: BHYOB78_00335.
  Pyridoxine <=> Pyridoxine phosphate. ATP + Pyridoxine <=> ADP + Pyridoxine phosphate (R01909, EC 2.7.1.35). Catalysed by pyridoxine kinase: BHYOB78_01840.
  L-Cysteine => [Enzyme]-S-sulfanylcysteine. [Enzyme]-cysteine + L-Cysteine <=> [Enzyme]-S-sulfanylcysteine + L-Alanine (R07460, EC 2.8.1.7). Catalysed by cysteine desulfurase: BHYOB78_11930.
  7,8-Dihydrobiopterin => Tetrahydrobiopterin. Tetrahydrobiopterin + NADP+ <=> 7,8-Dihydrobiopterin + NADPH + H+ (R11765, EC 1.5.1.3). Catalysed by dihydrofolate reductase: BHYOB78_02115.
  THF-polyglutamate <=> THF-polyglutamate. ATP + THF-polyglutamate(n) + L-Glutamate <=> ADP + Orthophosphate + THF-polyglutamate(n+1) (R04241, EC 6.3.2.17). Catalysed by dihydrofolate synthase / folylpolyglutamate synthase: BHYOB78_02205.

[Modules complete in this genome]
  C1-unit interconversion, prokaryotes (M00140)
  Coenzyme A biosynthesis, pantothenate => CoA (M00120)
